A KEGG organism pathway
Organism: Acidovorax carolinensis NA3 (Prokaryotes > Bacteria > Betaproteobacteria > Acidovorax)
Projected from a reference pathway through KEGG orthologs, so not all of it need apply to this organism.

## Interactions and regulation (reference wiring, genes placed by orthology)
* Key: -> activation, -| inhibition, => induced expression, =| repressed expression, --- binding, -+- dissociation, ..> indirect effect, -/- lost interaction, ... state change.
* CBP34_01450 [ptsI] -> CBP34_01445 [ptsH] (phosphorylation)
* CBP34_01445 [ptsH] -> CBP34_01440 [manXa] (phosphorylation)
* CBP34_01440 [manXa] is linked to D-Mannose 6-phosphate (relation type not given)
* D-Mannose is linked to CBP34_01440 [manXa] (relation type not given)
* Nitrogen is linked to CBP34_18265 [ptsN] (relation type not given)

## Genes
* CBP34_01450: phosphoenolpyruvate--protein phosphotransferase [K08483; EC 2.7.3.9]
* CBP34_01445: phosphocarrier protein HPr [K02784]
* CBP34_01440: PTS fructose transporter subunit IIA [K02793; EC 2.7.1.191]
* CBP34_18265: PTS sugar transporter subunit IIA [K02806; EC 2.7.1.-]

The pathway described above: Phosphotransferase system (PTS) - Acidovorax carolinensis NA3
KEGG pathway acin02060
Class: Environmental Information Processing > Membrane transport
